D-Glutamine and D-glutamate metabolism in Ruminococcus sp. CAG:488 (metagenomic species pangenome msp_0498)
Subsystem of Gut microbiome atlas model msp_0498, a genome-scale metabolic model of Ruminococcus sp. CAG:488 (metagenomic species pangenome msp_0498). It holds 3 reactions.
The model file names no subsystems; reactions are grouped by the subsystem or pathway that their identifiers have in BiGG, VMH, KEGG or MetaCyc, so a group may be only a fragment of its pathway.

1. L-Glutamate racemase (rxn00193), EC 5.1.1.3
   L-Glutamate <-> D-Glutamate  (cytosol)

2. UDP-N-acetylmuramoyl-L-alanine:D-glutamate ligase(ADP-forming) (rxn02008), EC 6.3.2.9
   ATP + D-Glutamate + UDP-N-acetylmuramoyl-L-alanine -> ADP + Phosphate + H+ + UDP-N-acetylmuramoyl-L-alanyl-D-glutamate  (cytosol)

3. UDP-N-acetylmuramate:L-alanine ligase (ADP-forming) (rxn02286), EC 6.3.2.8
   ATP + L-Alanine + UDP-MurNAc -> ADP + Phosphate + H+ + UDP-N-acetylmuramoyl-L-alanine  (cytosol)